oleate biosynthesis IV (anaerobic) in Phenylobacterium zucineum
Subsystem of Phenylobacterium-zucineum (paromita98/RECONSTRUCTION-OF-GENOME-SCALE-METABOLIC-MODEL), a genome-scale metabolic model of Phenylobacterium zucineum. It holds 57 reactions and 17 genes.

1. Dodecanoyl-[acyl-carrier protein]:malonyl-CoA C-acyltransferase(decarboxylating, oxoacyl- and enoyl-reducing) (rxn05324_c0), EC 2.3.1.86
   H+ + NADH + (2E)-Dodecenoyl-[acp] -> NAD + Dodecanoyl-ACP  (cytosol)
   Genes: NC_011144_1_1326487_1327887 or NC_011144_1_1526138_1527742 or NC_011144_1_2136896_2138434 or NC_011144_1_2306868_2308439 or NC_011144_1_23624_22857 or NC_011144_1_2389174_2390700 or NC_011144_1_2878991_2877495 or NC_011144_1_2881995_2880433 or NC_011144_1_3138353_3136779 or NC_011144_1_3489479_3490900 or NC_011144_1_3738703_3737072 or NC_011144_1_726438_727973
   KEGG R04724; MetaNetX MNXR109080

2. dodecanoyl-[acyl-carrier-protein]:malonyl-[acyl-carrier-protein] C-acyltransferase (decarboxylating) (rxn05345_c0), EC 2.3.1.179, 2.3.1.41
   H+ + Dodecanoyl-ACP + Malonyl-acyl-carrierprotein- -> CO2 + 3-oxotetradecanoyl-acp + ACP  (cytosol)
   Genes: NC_011144_1_1326487_1327887 or NC_011144_1_1526138_1527742 or NC_011144_1_1760695_1761966 or NC_011144_1_1866326_1865367 or NC_011144_1_2136896_2138434 or NC_011144_1_2306868_2308439 or NC_011144_1_2389174_2390700 or NC_011144_1_25168_23960 or NC_011144_1_2878991_2877495 or NC_011144_1_2881995_2880433 or NC_011144_1_3138353_3136779 or NC_011144_1_3489479_3490900 or NC_011144_1_3738703_3737072 or NC_011144_1_726438_727973
   KEGG R04726; MetaNetX MNXR109082

3. (3R)-3-Hydroxytetradecanoyl-[acyl-carrier-protein]:NADP+ oxidoreductase (rxn05342_c0), EC 2.3.1.86
   NADP + HMA <-> H+ + NADPH + 3-oxotetradecanoyl-acp  (cytosol)
   Genes: NC_011144_1_1326487_1327887 or NC_011144_1_1526138_1527742 or NC_011144_1_1759508_1760245 or NC_011144_1_2136896_2138434 or NC_011144_1_2306868_2308439 or NC_011144_1_2389174_2390700 or NC_011144_1_2878991_2877495 or NC_011144_1_2881995_2880433 or NC_011144_1_3138353_3136779 or NC_011144_1_3489479_3490900 or NC_011144_1_3738703_3737072 or NC_011144_1_726438_727973
   KEGG R04566; MetaNetX MNXR94944

4. (3R)-3-Hydroxybutanoyl-[acyl-carrier-protein] hydro-lyase (rxn05329_c0), EC 4.2.1.59, 4.2.1.58, 4.2.1.60, 4.2.1.61
   (R)-3-Hydroxybutanoyl-[acyl-carrier protein] -> H2O + But-2-enoyl-[acyl-carrier protein]  (cytosol)
   Genes: NC_011144_1_25713_25213
   KEGG R04428; MetaNetX MNXR94886

5. Butyryl-[acyl-carrier protein]:malonyl-CoA C-acyltransferase(decarboxylating, oxoacyl- and enoyl-reducing) (rxn05322_c0), EC 2.3.1.86
   H+ + NADH + But-2-enoyl-[acyl-carrier protein] -> NAD + Butyryl-ACP  (cytosol)
   Genes: NC_011144_1_1326487_1327887 or NC_011144_1_1526138_1527742 or NC_011144_1_2136896_2138434 or NC_011144_1_2306868_2308439 or NC_011144_1_23624_22857 or NC_011144_1_2389174_2390700 or NC_011144_1_2878991_2877495 or NC_011144_1_2881995_2880433 or NC_011144_1_3138353_3136779 or NC_011144_1_3489479_3490900 or NC_011144_1_3738703_3737072 or NC_011144_1_726438_727973
   KEGG R04429; MetaNetX MNXR108883

6. butyryl-[acyl-carrier protein]:malonyl-[acyl-carrier-protein] C-acyltransferase (decarboxylating) (rxn05346_c0), EC 2.3.1.179, 2.3.1.41
   H+ + Butyryl-ACP + Malonyl-acyl-carrierprotein- -> CO2 + 3-Oxohexanoyl-[acp] + ACP  (cytosol)
   Genes: NC_011144_1_1326487_1327887 or NC_011144_1_1526138_1527742 or NC_011144_1_1760695_1761966 or NC_011144_1_1866326_1865367 or NC_011144_1_2136896_2138434 or NC_011144_1_2306868_2308439 or NC_011144_1_2389174_2390700 or NC_011144_1_25168_23960 or NC_011144_1_2878991_2877495 or NC_011144_1_2881995_2880433 or NC_011144_1_3138353_3136779 or NC_011144_1_3489479_3490900 or NC_011144_1_3738703_3737072 or NC_011144_1_726438_727973
   KEGG R04952; MetaNetX MNXR109245

7. (3R)-3-Hydroxyhexanoyl-[acyl-carrier-protein]:NADP+ oxidoreductase (rxn05337_c0), EC 2.3.1.86
   NADP + D-3-Hydroxyhexanoyl-[acp] <-> H+ + NADPH + 3-Oxohexanoyl-[acp]  (cytosol)
   Genes: NC_011144_1_1326487_1327887 or NC_011144_1_1526138_1527742 or NC_011144_1_1759508_1760245 or NC_011144_1_2136896_2138434 or NC_011144_1_2306868_2308439 or NC_011144_1_2389174_2390700 or NC_011144_1_2878991_2877495 or NC_011144_1_2881995_2880433 or NC_011144_1_3138353_3136779 or NC_011144_1_3489479_3490900 or NC_011144_1_3738703_3737072 or NC_011144_1_726438_727973
   KEGG R04953; MetaNetX MNXR94952

8. 3-hydroxyacyl-[acyl-carrier-protein] dehydratase (n-C4:0) (rxn07981_c0), EC 4.2.1.59, 4.2.1.58, 4.2.1.60, 4.2.1.61
   (R)-3-Hydroxyacyl-[acyl-carrier protein] <-> H2O + But-2-enoyl-[acyl-carrier protein]  (cytosol)
   Genes: NC_011144_1_25713_25213

9. (3R)-3-Hydroxybutanoyl-[acyl-carrier-protein] hydro-lyase (rxn05330_c0), EC 2.3.1.86
   D-3-Hydroxyhexanoyl-[acp] <-> H2O + (2E)-Hexenoyl-[acp]  (cytosol)
   Genes: NC_011144_1_1326487_1327887 or NC_011144_1_1526138_1527742 or NC_011144_1_2136896_2138434 or NC_011144_1_2306868_2308439 or NC_011144_1_2389174_2390700 or NC_011144_1_25713_25213 or NC_011144_1_2878991_2877495 or NC_011144_1_2881995_2880433 or NC_011144_1_3138353_3136779 or NC_011144_1_3489479_3490900 or NC_011144_1_3738703_3737072 or NC_011144_1_726438_727973
   KEGG R04954; MetaNetX MNXR94887

10. Hexanoyl-[acyl-carrier protein]:malonyl-CoA C-acyltransferase(decarboxylating, oxoacyl- and enoyl-reducing) (rxn05326_c0), EC 2.3.1.86
   H+ + NADH + (2E)-Hexenoyl-[acp] -> NAD + Hexanoyl-ACP  (cytosol)
   Genes: NC_011144_1_1326487_1327887 or NC_011144_1_1526138_1527742 or NC_011144_1_2136896_2138434 or NC_011144_1_2306868_2308439 or NC_011144_1_23624_22857 or NC_011144_1_2389174_2390700 or NC_011144_1_2878991_2877495 or NC_011144_1_2881995_2880433 or NC_011144_1_3138353_3136779 or NC_011144_1_3489479_3490900 or NC_011144_1_3738703_3737072 or NC_011144_1_726438_727973
   KEGG R04955; MetaNetX MNXR109246

11. hexanoyl-[acyl-carrier protein]:malonyl-[acyl-carrier-protein] C-acyltransferase (decarboxylating) (rxn05350_c0), EC 2.3.1.179, 2.3.1.41
   H+ + Hexanoyl-ACP + Malonyl-acyl-carrierprotein- -> CO2 + 3-oxooctanoyl-acp + ACP  (cytosol)
   Genes: NC_011144_1_1326487_1327887 or NC_011144_1_1526138_1527742 or NC_011144_1_1760695_1761966 or NC_011144_1_1866326_1865367 or NC_011144_1_2136896_2138434 or NC_011144_1_2306868_2308439 or NC_011144_1_2389174_2390700 or NC_011144_1_25168_23960 or NC_011144_1_2878991_2877495 or NC_011144_1_2881995_2880433 or NC_011144_1_3138353_3136779 or NC_011144_1_3489479_3490900 or NC_011144_1_3738703_3737072 or NC_011144_1_726438_727973
   KEGG R04957; MetaNetX MNXR109248

12. (3R)-3-Hydroxyoctanoyl-[acyl-carrier-protein]:NADP+ oxidoreductase (rxn05341_c0), EC 2.3.1.86
   NADP + (R)-3-Hydroxyoctanoyl-[acyl-carrier protein] <-> H+ + NADPH + 3-oxooctanoyl-acp  (cytosol)
   Genes: NC_011144_1_1326487_1327887 or NC_011144_1_1526138_1527742 or NC_011144_1_1759508_1760245 or NC_011144_1_2136896_2138434 or NC_011144_1_2306868_2308439 or NC_011144_1_2389174_2390700 or NC_011144_1_2878991_2877495 or NC_011144_1_2881995_2880433 or NC_011144_1_3138353_3136779 or NC_011144_1_3489479_3490900 or NC_011144_1_3738703_3737072 or NC_011144_1_726438_727973
   KEGG R04536; MetaNetX MNXR94953

13. (3R)-3-Hydroxypalmitoyl-[acyl-carrier-protein] hydro-lyase (rxn05332_c0), EC 2.3.1.86
   R-3-hydroxypalmitoyl-acyl-carrierprotein- <-> H2O + (2E)-Hexadecenoyl-[acp]  (cytosol)
   Genes: NC_011144_1_1326487_1327887 or NC_011144_1_1526138_1527742 or NC_011144_1_2136896_2138434 or NC_011144_1_2306868_2308439 or NC_011144_1_2389174_2390700 or NC_011144_1_25713_25213 or NC_011144_1_2878991_2877495 or NC_011144_1_2881995_2880433 or NC_011144_1_3138353_3136779 or NC_011144_1_3489479_3490900 or NC_011144_1_3738703_3737072 or NC_011144_1_726438_727973
   KEGG R04544; MetaNetX MNXR94881

14. Hexadecanoyl-[acyl-carrier protein]:malonyl-CoA C-acyltransferase(decarboxylating, oxoacyl- and enoyl-reducing) (rxn05328_c0), EC 2.3.1.86
   H+ + NADH + (2E)-Hexadecenoyl-[acp] -> NAD + hexadecanoyl-acp  (cytosol)
   Genes: NC_011144_1_1326487_1327887 or NC_011144_1_1526138_1527742 or NC_011144_1_2136896_2138434 or NC_011144_1_2306868_2308439 or NC_011144_1_23624_22857 or NC_011144_1_2389174_2390700 or NC_011144_1_2878991_2877495 or NC_011144_1_2881995_2880433 or NC_011144_1_3138353_3136779 or NC_011144_1_3489479_3490900 or NC_011144_1_3738703_3737072 or NC_011144_1_726438_727973
   KEGG R04969; MetaNetX MNXR109258

15. trans hexadecenoyl-[acp] reductase (rxn08392_c0), EC 1.3.1.9
   H+ + NADH + (2E)-Hexadecenoyl-[acp] -> NAD + Palmitoyl-ACP  (cytosol)
   Genes: NC_011144_1_23624_22857

16. 3-oxoacyl-[acyl-carrier-protein] synthase (n-C18:0) (rxn08001_c0), EC 2.3.1.179, 2.3.1.41
   H+ + Malonyl-acyl-carrierprotein- + Palmitoyl-ACP -> CO2 + ACP + 3-Oxooctadecanoyl-[acyl-carrier protein]  (cytosol)
   Genes: NC_011144_1_1760695_1761966 or NC_011144_1_25168_23960

17. 3-oxoacyl-[acyl-carrier-protein] reductase (n-C18:0) (rxn07992_c0), EC 1.1.1.100
   H+ + NADPH + 3-Oxooctadecanoyl-[acyl-carrier protein] <-> NADP + R-3-Hydroxyoctadecanoyl-acyl-carrierprotein-  (cytosol)
   Genes: NC_011144_1_1759508_1760245

18. 3-hydroxyacyl-[acyl-carrier-protein] dehydratase (n-C18:0) (rxn07979_c0), EC 4.2.1.59, 4.2.1.58, 4.2.1.60, 4.2.1.61
   R-3-Hydroxyoctadecanoyl-acyl-carrierprotein- -> H2O + trans-octadec-2-enoyl-[acyl-carrier protein]  (cytosol)
   Genes: NC_011144_1_25713_25213
   KEGG R07764; MetaNetX MNXR94883

19. (3R)-3-Hydroxybutanoyl-[acyl-carrier-protein] hydro-lyase (rxn05334_c0), EC 2.3.1.86
   (R)-3-Hydroxyoctanoyl-[acyl-carrier protein] -> H2O + (2E)-Octenoyl-[acp]  (cytosol)
   Genes: NC_011144_1_1326487_1327887 or NC_011144_1_1526138_1527742 or NC_011144_1_2136896_2138434 or NC_011144_1_2306868_2308439 or NC_011144_1_2389174_2390700 or NC_011144_1_25713_25213 or NC_011144_1_2878991_2877495 or NC_011144_1_2881995_2880433 or NC_011144_1_3138353_3136779 or NC_011144_1_3489479_3490900 or NC_011144_1_3738703_3737072 or NC_011144_1_726438_727973
   KEGG R04537; MetaNetX MNXR94888

20. Octanoyl-[acyl-carrier protein]:malonyl-CoA C-acyltransferase(decarboxylating, oxoacyl- and enoyl-reducing) (rxn05325_c0), EC 2.3.1.86
   H+ + NADH + (2E)-Octenoyl-[acp] -> NAD + Octanoyl-ACP  (cytosol)
   Genes: NC_011144_1_1326487_1327887 or NC_011144_1_1526138_1527742 or NC_011144_1_2136896_2138434 or NC_011144_1_2306868_2308439 or NC_011144_1_23624_22857 or NC_011144_1_2389174_2390700 or NC_011144_1_2878991_2877495 or NC_011144_1_2881995_2880433 or NC_011144_1_3138353_3136779 or NC_011144_1_3489479_3490900 or NC_011144_1_3738703_3737072 or NC_011144_1_726438_727973
   KEGG R04958; MetaNetX MNXR109249

21. Octanoyl-[acyl-carrier protein]:malonyl-[acyl-carrier-protein] C-acyltransferase (decarboxylating) (rxn05343_c0), EC 2.3.1.179, 2.3.1.41
   H+ + Octanoyl-ACP + Malonyl-acyl-carrierprotein- -> CO2 + 3-oxodecanoyl-acp + ACP  (cytosol)
   Genes: NC_011144_1_1326487_1327887 or NC_011144_1_1526138_1527742 or NC_011144_1_1760695_1761966 or NC_011144_1_1866326_1865367 or NC_011144_1_2136896_2138434 or NC_011144_1_2306868_2308439 or NC_011144_1_2389174_2390700 or NC_011144_1_25168_23960 or NC_011144_1_2878991_2877495 or NC_011144_1_2881995_2880433 or NC_011144_1_3138353_3136779 or NC_011144_1_3489479_3490900 or NC_011144_1_3738703_3737072 or NC_011144_1_726438_727973
   KEGG R04960; MetaNetX MNXR109251

22. (3R)-3-Hydroxydecanoyl-[acyl-carrier-protein]:NADP+ oxidoreductase (rxn05338_c0), EC 2.3.1.86
   H+ + NADPH + 3-oxodecanoyl-acp -> NADP + (R)-3-Hydroxydecanoyl-[acyl-carrier protein]  (cytosol)
   Genes: NC_011144_1_1326487_1327887 or NC_011144_1_1526138_1527742 or NC_011144_1_1759508_1760245 or NC_011144_1_2136896_2138434 or NC_011144_1_2306868_2308439 or NC_011144_1_2389174_2390700 or NC_011144_1_2878991_2877495 or NC_011144_1_2881995_2880433 or NC_011144_1_3138353_3136779 or NC_011144_1_3489479_3490900 or NC_011144_1_3738703_3737072 or NC_011144_1_726438_727973
   KEGG R04534; MetaNetX MNXR94941

23. (3R)-3-Hydroxybutanoyl-[acyl-carrier-protein] hydro-lyase (rxn05333_c0), EC 2.3.1.86
   (R)-3-Hydroxydecanoyl-[acyl-carrier protein] <-> H2O + (2E)-Decenoyl-[acp]  (cytosol)
   Genes: NC_011144_1_1326487_1327887 or NC_011144_1_1526138_1527742 or NC_011144_1_2136896_2138434 or NC_011144_1_2306868_2308439 or NC_011144_1_2389174_2390700 or NC_011144_1_25713_25213 or NC_011144_1_2878991_2877495 or NC_011144_1_2881995_2880433 or NC_011144_1_3138353_3136779 or NC_011144_1_3489479_3490900 or NC_011144_1_3738703_3737072 or NC_011144_1_726438_727973
   KEGG R04535; MetaNetX MNXR94876

24. Decanoyl-[acyl-carrier protein]:malonyl-CoA C-acyltransferase(decarboxylating, oxoacyl- and enoyl-reducing) (rxn05327_c0), EC 2.3.1.86
   H+ + NADH + (2E)-Decenoyl-[acp] -> NAD + Decanoyl-ACP  (cytosol)
   Genes: NC_011144_1_1326487_1327887 or NC_011144_1_1526138_1527742 or NC_011144_1_2136896_2138434 or NC_011144_1_2306868_2308439 or NC_011144_1_23624_22857 or NC_011144_1_2389174_2390700 or NC_011144_1_2878991_2877495 or NC_011144_1_2881995_2880433 or NC_011144_1_3138353_3136779 or NC_011144_1_3489479_3490900 or NC_011144_1_3738703_3737072 or NC_011144_1_726438_727973
   KEGG R04961; MetaNetX MNXR109252

25. Decanoyl-[acyl-carrier protein]:malonyl-[acyl-carrier-protein] C-acyltransferase (decarboxylating) (rxn05348_c0), EC 2.3.1.179, 2.3.1.41
   H+ + Decanoyl-ACP + Malonyl-acyl-carrierprotein- -> CO2 + 3-oxododecanoyl-acp + ACP  (cytosol)
   Genes: NC_011144_1_1326487_1327887 or NC_011144_1_1526138_1527742 or NC_011144_1_1760695_1761966 or NC_011144_1_1866326_1865367 or NC_011144_1_2136896_2138434 or NC_011144_1_2306868_2308439 or NC_011144_1_2389174_2390700 or NC_011144_1_25168_23960 or NC_011144_1_2878991_2877495 or NC_011144_1_2881995_2880433 or NC_011144_1_3138353_3136779 or NC_011144_1_3489479_3490900 or NC_011144_1_3738703_3737072 or NC_011144_1_726438_727973
   KEGG R04963; MetaNetX MNXR109254

26. (3R)-3-Hydroxydodecanoyl-[acyl-carrier-protein]:NADP+ oxidoreductase (rxn05340_c0), EC 2.3.1.86
   NADP + D-3-Hydroxydodecanoyl-[acp] <-> H+ + NADPH + 3-oxododecanoyl-acp  (cytosol)
   Genes: NC_011144_1_1326487_1327887 or NC_011144_1_1526138_1527742 or NC_011144_1_1759508_1760245 or NC_011144_1_2136896_2138434 or NC_011144_1_2306868_2308439 or NC_011144_1_2389174_2390700 or NC_011144_1_2878991_2877495 or NC_011144_1_2881995_2880433 or NC_011144_1_3138353_3136779 or NC_011144_1_3489479_3490900 or NC_011144_1_3738703_3737072 or NC_011144_1_726438_727973
   KEGG R04964; MetaNetX MNXR94942

27. (3R)-3-Hydroxypalmitoyl-[acyl-carrier-protein] hydro-lyase (rxn05335_c0), EC 2.3.1.86
   HMA <-> H2O + (2E)-Tetradecenoyl-[acp]  (cytosol)
   Genes: NC_011144_1_1326487_1327887 or NC_011144_1_1526138_1527742 or NC_011144_1_2136896_2138434 or NC_011144_1_2306868_2308439 or NC_011144_1_2389174_2390700 or NC_011144_1_25713_25213 or NC_011144_1_2878991_2877495 or NC_011144_1_2881995_2880433 or NC_011144_1_3138353_3136779 or NC_011144_1_3489479_3490900 or NC_011144_1_3738703_3737072 or NC_011144_1_726438_727973
   KEGG R04568; MetaNetX MNXR94879

28. Tetradecanoyl-[acyl-carrier protein]:malonyl-CoA C-acyltransferase(decarboxylating, oxoacyl- and enoyl-reducing) (rxn05323_c0), EC 2.3.1.86
   H+ + NADH + (2E)-Tetradecenoyl-[acp] -> NAD + Myristoyl-ACP  (cytosol)
   Genes: NC_011144_1_1326487_1327887 or NC_011144_1_1526138_1527742 or NC_011144_1_2136896_2138434 or NC_011144_1_2306868_2308439 or NC_011144_1_23624_22857 or NC_011144_1_2389174_2390700 or NC_011144_1_2878991_2877495 or NC_011144_1_2881995_2880433 or NC_011144_1_3138353_3136779 or NC_011144_1_3489479_3490900 or NC_011144_1_3738703_3737072 or NC_011144_1_726438_727973
   KEGG R04966; MetaNetX MNXR109255

29. Tetradecanoyl-[acyl-carrier protein]:malonyl-[acyl-carrier-protein] C-acyltransferase (decarboxylating) (rxn05344_c0), EC 2.3.1.179, 2.3.1.41
   H+ + Myristoyl-ACP + Malonyl-acyl-carrierprotein- -> CO2 + 3-oxohexadecanoyl-acp + ACP  (cytosol)
   Genes: NC_011144_1_1326487_1327887 or NC_011144_1_1526138_1527742 or NC_011144_1_1760695_1761966 or NC_011144_1_1866326_1865367 or NC_011144_1_2136896_2138434 or NC_011144_1_2306868_2308439 or NC_011144_1_2389174_2390700 or NC_011144_1_25168_23960 or NC_011144_1_2878991_2877495 or NC_011144_1_2881995_2880433 or NC_011144_1_3138353_3136779 or NC_011144_1_3489479_3490900 or NC_011144_1_3738703_3737072 or NC_011144_1_726438_727973
   KEGG R04968; MetaNetX MNXR109257

30. (3R)-3-Hydroxypalmitoyl-[acyl-carrier-protein]:NADP+ oxidoreductase (rxn05336_c0), EC 2.3.1.86
   NADP + R-3-hydroxypalmitoyl-acyl-carrierprotein- <-> H+ + NADPH + 3-oxohexadecanoyl-acp  (cytosol)
   Genes: NC_011144_1_1326487_1327887 or NC_011144_1_1526138_1527742 or NC_011144_1_1759508_1760245 or NC_011144_1_2136896_2138434 or NC_011144_1_2306868_2308439 or NC_011144_1_2389174_2390700 or NC_011144_1_2878991_2877495 or NC_011144_1_2881995_2880433 or NC_011144_1_3138353_3136779 or NC_011144_1_3489479_3490900 or NC_011144_1_3738703_3737072 or NC_011144_1_726438_727973
   KEGG R04543; MetaNetX MNXR94946

31. (3R)-3-Hydroxybutanoyl-[acyl-carrier protein]:NADP+ oxidoreductase (rxn05339_c0), EC 2.3.1.86
   NADP + (R)-3-Hydroxybutanoyl-[acyl-carrier protein] <-> H+ + NADPH + Acetoacetyl-ACP  (cytosol)
   Genes: NC_011144_1_1326487_1327887 or NC_011144_1_1526138_1527742 or NC_011144_1_1759508_1760245 or NC_011144_1_2136896_2138434 or NC_011144_1_2306868_2308439 or NC_011144_1_2389174_2390700 or NC_011144_1_2878991_2877495 or NC_011144_1_2881995_2880433 or NC_011144_1_3138353_3136779 or NC_011144_1_3489479_3490900 or NC_011144_1_3738703_3737072 or NC_011144_1_726438_727973
   KEGG R04533; MetaNetX MNXR94951

32. acyl-[acyl-carrier-protein]:NAD+ oxidoreductase (rxn05994_c0), EC 1.3.1.9
   H+ + NADH + trans-2,3-Dehydroacyl-[acyl-carrier protein] -> NAD + Acyl-[acyl-carrier protein]  (cytosol)
   Genes: NC_011144_1_23624_22857
   KEGG R01403; MetaNetX MNXR106970

33. (3R)-3-Hydroxypalmitoyl-[acyl-carrier protein] hydro-lyase (rxn06698_c0), EC 4.2.1.59, 4.2.1.58, 4.2.1.60, 4.2.1.61
   R-3-hydroxypalmitoyl-acyl-carrierprotein- <-> H2O + 2-Hexadecenoyl-[acyl-carrier protein]  (cytosol)
   Genes: NC_011144_1_25713_25213

34. rxn07579 (rxn07579_c0), EC 1.3.1.9
   H+ + NADH + (2E)-Octadecenoyl-[acp] -> NAD + Stearoyl-[acyl-carrier protein]  (cytosol)
   Genes: NC_011144_1_23624_22857
   KEGG R07765; MetaNetX MNXR111353

35. 3-oxoacyl-[acyl-carrier-protein] synthase (n-C12:1) (rxn07997_c0), EC 2.3.1.179, 2.3.1.41
   H+ + Malonyl-acyl-carrierprotein- + cis-dec-3-enoyl-[acyl-carrier protein] -> CO2 + ACP + 3-oxo-cis-dodec-5-enoyl-[acyl-carrier protein]  (cytosol)
   Genes: NC_011144_1_1760695_1761966 or NC_011144_1_25168_23960

36. 3-oxoacyl-[acyl-carrier-protein] reductase (n-C12:1) (rxn07987_c0), EC 1.1.1.100
   H+ + NADPH + 3-oxo-cis-dodec-5-enoyl-[acyl-carrier protein] <-> NADP + (R)-3-hydroxy-cis-dodec-5-enoyl-[acyl-carrier protein]  (cytosol)
   Genes: NC_011144_1_1759508_1760245

37. 3-hydroxyacyl-[acyl-carrier-protein] dehydratase (n-C12:1) (rxn07976_c0), EC 4.2.1.59, 4.2.1.58, 4.2.1.60, 4.2.1.61
   (R)-3-hydroxy-cis-dodec-5-enoyl-[acyl-carrier protein] -> H2O + trans-3-cis-5-dodecenoyl-[acyl-carrier protein]  (cytosol)
   Genes: NC_011144_1_25713_25213

38. enoyl-[acyl-carrier-protein] reductase (NADH) (n-C12:1) (rxn08386_c0), EC 1.3.1.9
   H+ + NADH + trans-3-cis-5-dodecenoyl-[acyl-carrier protein] <-> NAD + cis-dodec-5-enoyl-[acyl-carrier protein]  (cytosol)
   Genes: NC_011144_1_23624_22857

39. 3-oxoacyl-[acyl-carrier-protein] synthase (n-C14:1) (rxn07998_c0), EC 2.3.1.179, 2.3.1.41
   H+ + Malonyl-acyl-carrierprotein- + cis-dodec-5-enoyl-[acyl-carrier protein] -> CO2 + ACP + 3-oxo-cis-myristol-7-eoyl-[acyl-carrier protein]  (cytosol)
   Genes: NC_011144_1_1760695_1761966 or NC_011144_1_25168_23960

40. 3-oxoacyl-[acyl-carrier-protein] reductase (n-C14:1) (rxn07989_c0), EC 1.1.1.100
   H+ + NADPH + 3-oxo-cis-myristol-7-eoyl-[acyl-carrier protein] <-> NADP + (R)-3-hydroxy-cis-myristol-7-eoyl-[acyl-carrier protein]  (cytosol)
   Genes: NC_011144_1_1759508_1760245

41. 3-hydroxyacyl-[acyl-carrier-protein] dehydratase (n-C14:1) (rxn07977_c0), EC 4.2.1.59, 4.2.1.58, 4.2.1.60, 4.2.1.61
   (R)-3-hydroxy-cis-myristol-7-eoyl-[acyl-carrier protein] -> H2O + trans-3-cis-7-myristoleoyl-[acyl-carrier protein]  (cytosol)
   Genes: NC_011144_1_25713_25213

42. enoyl-[acyl-carrier-protein] reductase (NADH) (n-C14:1) (rxn08390_c0), EC 1.3.1.9
   H+ + NADH + trans-3-cis-7-myristoleoyl-[acyl-carrier protein] <-> NAD + Tetradecenoyl-ACP  (cytosol)
   Genes: NC_011144_1_23624_22857

43. 3-oxoacyl-[acyl-carrier-protein] synthase (n-C16:1) (rxn08000_c0), EC 2.3.1.179, 2.3.1.41
   H+ + Malonyl-acyl-carrierprotein- + Tetradecenoyl-ACP -> CO2 + ACP + 3-oxo-cis-palm-9-eoyl-[acyl-carrier protein]  (cytosol)
   Genes: NC_011144_1_1760695_1761966 or NC_011144_1_25168_23960

44. 3-oxoacyl-[acyl-carrier-protein] reductase (n-C16:1) (rxn07991_c0), EC 1.1.1.100
   H+ + NADPH + 3-oxo-cis-palm-9-eoyl-[acyl-carrier protein] <-> NADP + (R)-3-hydroxy-cis-palm-9-eoyl-[acyl-carrier protein]  (cytosol)
   Genes: NC_011144_1_1759508_1760245

45. 3-hydroxyacyl-[acyl-carrier-protein] dehydratase (n-C16:1) (rxn07978_c0), EC 4.2.1.59, 4.2.1.58, 4.2.1.60, 4.2.1.61
   (R)-3-hydroxy-cis-palm-9-eoyl-[acyl-carrier protein] -> H2O + trans-3-cis-9-palmitoleoyl-[acyl-carrier protein]  (cytosol)
   Genes: NC_011144_1_25713_25213

46. enoyl-[acyl-carrier-protein] reductase (NADH) (n-C16:1) (rxn08394_c0), EC 1.3.1.9
   H+ + NADH + trans-3-cis-9-palmitoleoyl-[acyl-carrier protein] <-> NAD + Hexadecenoyl-ACP  (cytosol)
   Genes: NC_011144_1_23624_22857

47. 3-oxoacyl-[acyl-carrier-protein] synthase (n-C18:1) (rxn08002_c0), EC 2.3.1.179, 2.3.1.41
   H+ + Malonyl-acyl-carrierprotein- + Hexadecenoyl-ACP -> CO2 + ACP + 3-oxo-cis-vacc-11-enoyl-[acyl-carrier protein]  (cytosol)
   Genes: NC_011144_1_1760695_1761966 or NC_011144_1_25168_23960

48. 3-oxoacyl-[acyl-carrier-protein] reductase (n-C18:1) (rxn07993_c0), EC 1.1.1.100
   H+ + NADPH + 3-oxo-cis-vacc-11-enoyl-[acyl-carrier protein] <-> NADP + (R)-3-hydroxy-cis-vacc-11-enoyl-[acyl-carrier protein]  (cytosol)
   Genes: NC_011144_1_1759508_1760245

49. 3-hydroxyacyl-[acyl-carrier-protein] dehydratase (n-C18:1) (rxn07980_c0), EC 4.2.1.59, 4.2.1.58, 4.2.1.60, 4.2.1.61
   (R)-3-hydroxy-cis-vacc-11-enoyl-[acyl-carrier protein] -> H2O + trans-3-cis-11-vacceoyl-[acyl-carrier protein]  (cytosol)
   Genes: NC_011144_1_25713_25213

50. enoyl-[acyl-carrier-protein] reductase (NADH) (n-C18:1) (rxn08398_c0), EC 1.3.1.9
   H+ + NADH + trans-3-cis-11-vacceoyl-[acyl-carrier protein] <-> NAD + Octadecenoyl-ACP  (cytosol)
   Genes: NC_011144_1_23624_22857

51. b-ketoacyl synthetase (Iso-C14:0) (rxn13667_c0), EC 2.3.1.179, 2.3.1.41
   12 H+ + 8 NADPH + 4 Malonyl-acyl-carrierprotein- + Iso-C6:0 ACP -> 4 CO2 + 4 H2O + 8 NADP + 4 ACP + Iso-C14:0 ACP  (cytosol)
   Genes: NC_011144_1_1760695_1761966 or NC_011144_1_25168_23960

52. b-ketoacyl synthetase (Iso-C15:0) (rxn13668_c0), EC 2.3.1.179, 2.3.1.41
   12 H+ + 8 NADPH + 4 Malonyl-acyl-carrierprotein- + Iso-C7:0 ACP -> 4 CO2 + 4 H2O + 8 NADP + 4 ACP + iso-C15:0 ACP  (cytosol)
   Genes: NC_011144_1_1760695_1761966 or NC_011144_1_25168_23960

53. b-ketoacyl synthetase (C15:0) (rxn13669_c0), EC 2.3.1.179, 2.3.1.41
   15 H+ + 10 NADPH + 5 Malonyl-acyl-carrierprotein- + Fatty Acid (n-C5:0 ACP) -> 5 CO2 + 5 H2O + 10 NADP + 5 ACP + pentadecanoyl-ACP (n-C15:0ACP)  (cytosol)
   Genes: NC_011144_1_1760695_1761966 or NC_011144_1_25168_23960

54. b-ketoacyl synthetase (Iso-C16:0) (rxn13671_c0), EC 2.3.1.179, 2.3.1.41
   15 H+ + 10 NADPH + 5 Malonyl-acyl-carrierprotein- + Iso-C6:0 ACP -> 5 CO2 + 5 H2O + 10 NADP + 5 ACP + Iso-C16:0 ACP  (cytosol)
   Genes: NC_011144_1_1760695_1761966 or NC_011144_1_25168_23960

55. b-ketoacyl synthetase (C17:0) (rxn13673_c0), EC 2.3.1.179, 2.3.1.41
   18 H+ + 12 NADPH + 6 Malonyl-acyl-carrierprotein- + Fatty Acid (n-C5:0 ACP) -> 6 CO2 + 6 H2O + 12 NADP + 6 ACP + heptadecanoyl-ACP (n-C17:0ACP)  (cytosol)
   Genes: NC_011144_1_1760695_1761966 or NC_011144_1_25168_23960

56. MALONYL-ACPDECARBOX-RXN (rxn27984_c0), EC 2.3.1.179, 2.3.1.41
   H+ + Malonyl-acyl-carrierprotein- -> CO2 + Acetyl-ACP  (cytosol)
   Genes: NC_011144_1_1760695_1761966 or NC_011144_1_25168_23960

57. Acyl-[acyl-carrier-protein]:malonyl-[acyl-carrier-protein] C-acyltransferase (decarboxylating) (rxn05347_c0), EC 2.3.1.179, 2.3.1.41
   H+ + Malonyl-acyl-carrierprotein- + Acetyl-ACP -> CO2 + Acetoacetyl-ACP + ACP  (cytosol)
   Genes: NC_011144_1_1326487_1327887 or NC_011144_1_1526138_1527742 or NC_011144_1_1760695_1761966 or NC_011144_1_1866326_1865367 or NC_011144_1_2136896_2138434 or NC_011144_1_2306868_2308439 or NC_011144_1_2389174_2390700 or NC_011144_1_25168_23960 or NC_011144_1_2878991_2877495 or NC_011144_1_2881995_2880433 or NC_011144_1_3138353_3136779 or NC_011144_1_3489479_3490900 or NC_011144_1_3738703_3737072 or NC_011144_1_726438_727973
   KEGG R04355; MetaNetX MNXR100912